One subsystem of Lactobacillus brevis TMW 1.465 (Tjmoutinho/Lactobacillus), a genome-scale metabolic model of Levilactobacillus brevis: 7 reactions and 11 genes.
The model file names no subsystems; reactions are grouped by the subsystem or pathway that their identifiers have in BiGG, VMH, KEGG or MetaCyc, so a group may be only a fragment of its pathway.

- 1,2-Propanediol => H2O + Propanal in the cytosol. Propane-1,2-diol hydro-lyase (EC 4.2.1.28), encoded by 1580__SBML_DOT5SBML_DOT__peg_._927 or 1580__SBML_DOT5SBML_DOT__peg_._929 or 1580__SBML_DOT5SBML_DOT__peg_._928.
- NADH + H+ + Propanal <=> NAD + Optal in the cytosol. Propane-1,3-diol:NAD+ 1-oxidoreductase (EC 1.1.1.1, 1.1.1.202), encoded by 1580__SBML_DOT5SBML_DOT__peg_._267.
- ATP + Propionate <=> ADP + Propionyl phosphate in the cytosol. ATP:propanoate phosphotransferase (EC 2.7.2.1, 2.7.2.15), encoded by (1580__SBML_DOT5SBML_DOT__peg_._1888 or 1580__SBML_DOT5SBML_DOT__peg_._2297) or 1580__SBML_DOT5SBML_DOT__peg_._941.
- Phosphate + Propionyl-CoA <=> CoA + Propionyl phosphate in the cytosol. propanoyl-CoA:phosphate propanoyltransferase (EC 2.3.1.-, 2.3.1.222, 2.3.1.8), encoded by 1580__SBML_DOT5SBML_DOT__peg_._1559.
- H2O + D-methylmalonyl-CoA <=> CoA + H+ + Methylmalonate in the cytosol. (S)-Methylmalonyl-CoA hydrolase (EC 3.1.2.17), encoded by 1580__SBML_DOT5SBML_DOT__peg_._1073.
- NAD + 2-Hydroxybutyrate <=> NADH + H+ + 2-Oxobutyrate in the cytosol. 2-Hydroxybutyrate:NAD+ oxidoreductase (EC 1.1.1.27), encoded by 1580__SBML_DOT5SBML_DOT__peg_._1314 or 1580__SBML_DOT5SBML_DOT__peg_._1586.
- CoA + 2-Oxobutyrate => Formate + Propionyl-CoA in the cytosol. propanoyl-CoA:formate C-propanoyltransferase (EC 2.3.1.-, 2.3.1.54), no gene assigned.

Genes: 1580__SBML_DOT5SBML_DOT__peg_._927, 1580__SBML_DOT5SBML_DOT__peg_._929, 1580__SBML_DOT5SBML_DOT__peg_._928, 1580__SBML_DOT5SBML_DOT__peg_._1559, 1580__SBML_DOT5SBML_DOT__peg_._1888, 1580__SBML_DOT5SBML_DOT__peg_._2297, 1580__SBML_DOT5SBML_DOT__peg_._941, 1580__SBML_DOT5SBML_DOT__peg_._1073, 1580__SBML_DOT5SBML_DOT__peg_._267, 1580__SBML_DOT5SBML_DOT__peg_._1314, 1580__SBML_DOT5SBML_DOT__peg_._1586

Subsystem: Propanoate metabolism